One subsystem of Model Exported from COBRA Toolbox (emilpaulitz/PCM), a genome-scale metabolic model of an organism or community that the file does not name: 5 reactions and 4 genes.

- Cysteine + [Enzyme]-cysteine <-> L-Alanine + [Enzyme]-S-sulfanylcysteine in the chloroplast. L-cysteine:[enzyme]-cysteine sulfurtransferase (EC 2.8.1.7), encoded by IHE45_09G057000.
- S-Adenosylmethionine + 5-Aminoimidazole ribonucleotide <-> Formate + L-Methionine + H+, proton + 5'-Deoxyadenosine + 4-Amino-2-methyl-5-(phosphooxymethyl)pyrimidine + CO in the chloroplast. 5-amino-1-(5-phospho-D-ribosyl)imidazole formate-lyase (decarboxylating, 4-amino-2-methyl-5-phosphomethylpyrimidine-forming) (EC 4.1.99.17), encoded by IHE45_07G135800 or lcl_JAFBII010000007.1_prot_KAH7678213.1_2004.
- Adenosine 5-triphosphate + Thiamin monophosphate -> Adenosine 5-diphosphate + ThPP, Thiamine pyrophosphate in the chloroplast. ATP:thiamin-phosphate phosphotransferase (EC 2.7.4.16), encoded by unknown gene. Evidence and GPR from Uniprot or BRENDA
- H2O, water + Thiamine -> H+, proton + 4-Amino-5-hydroxymethyl-2-methylpyrimidine + 5-(2-Hydroxyethyl)-4-methylthiazole in the chloroplast. thiamin hydrolase (EC 3.5.99.2), encoded by unknown gene. Evidence and GPR from Uniprot or BRENDA
- Adenosine 5-triphosphate + 5-(2-Hydroxyethyl)-4-methylthiazole -> Adenosine 5-diphosphate + H+, proton + 4-Methyl-5-(2-phosphooxyethyl)thiazole in the chloroplast. ATP:4-methyl-5-(2-hydroxyethyl)thiazole 2-phosphotransferase (EC 2.7.1.50), encoded by lcl_JAFBII010000015.1_prot_KAH7662177.1_1624. Evidence and GPR from Uniprot or BRENDA

Genes: IHE45_09G057000, IHE45_07G135800, lcl_JAFBII010000007.1_prot_KAH7678213.1_2004, lcl_JAFBII010000015.1_prot_KAH7662177.1_1624

Subsystem: Thiamine metabolism